Vitamin B2 metabolism in Streptococcus pyogenes MGAS9429
Subsystem of AGORA 1.03 Streptococcus pyogenes MGAS9429, a genome-scale metabolic model of Streptococcus pyogenes MGAS9429. It holds 6 reactions and 7 genes.

1. Ferroxidase, EC 1.16.3.1
   4 Fe2+ + 4 H+ + O2 → 4 Fe3+ + 2 H2O  (cytosol)
   Genes: g.1107.peg.655

2. flavin reductase (NAD), EC 1.5.1.36, 1.5.1.41
   H+ + NADH + Riboflavin → NAD+ + Reduced riboflavin  (cytosol)
   Genes: g.1107.peg.227

3. GTP diphosphokinase, EC 2.7.6.5
   ATP + GTP → AMP + Guanosine 3-diphosphate 5-triphosphate + H+  (cytosol)
   Genes: g.1107.peg.987 or (g.1107.peg.1122 or g.1107.peg.1877)

4. 5-Nucleotidase (dTMP), EC 3.1.3.35, 3.1.3.5, 3.1.3.89
   H2O + NMN → phosphate + N-Ribosylnicotinamide  (cytosol)
   Genes: g.1107.peg.1888

5. Riboflavin Kinase, EC 2.7.1.26
   ATP + Riboflavin → ADP + FMN + H+  (cytosol)
   Genes: 370551.3.peg.1063

6. FMN Adenylyltransferase, EC 2.7.7.2
   ATP + FMN + H+ → FAD + Diphosphate  (cytosol)
   Genes: 370551.3.peg.1063